One subsystem of AGORA2 Bacteroides fragilis CL03T00C08, a genome-scale metabolic model of Bacteroides fragilis CL03T00C08, version 2.01: 30 reactions and 23 genes.

reaction | equation | compartment | EC | gene rule | PMID
3-deoxy-D-manno-octulosonic-acid 8-phosphate synthease, reversible | D-Arabinose 5-phosphate + H2O + Phosphoenolpyruvate ⇌ 3-Deoxy-D-manno-octulosonate 8-phosphate + phosphate | cytosol | 2.5.1.55 | HMPREF1066_RS16220 | -
3-deoxy-manno-octulosonate-8-phosphatase | H2O + 3-Deoxy-D-manno-octulosonate 8-phosphate → 3-Deoxy-D-manno-2-octulosonate + phosphate | cytosol | 3.1.3.45 | HMPREF1066_RS06295 or WP_005789515.1 | -
3-deoxy-manno-octulosonate cytidylyltransferase | CTP + 3-Deoxy-D-manno-2-octulosonate → CMP-3-deoxy-D-manno-octulosonate + Diphosphate | cytosol | 2.7.7.38 | (HMPREF1066_RS10775 or WP_005787574.1) or (WP_005784858.1 or HMPREF1066_RS17350 or HMPREF1066_RS04535 or WP_005790388.1) | -
3-deoxy-D-manno-octulosonic acid transferase | CMP-3-deoxy-D-manno-octulosonate + KDO-lipid IV(A) ⇌ CMP + H+ + KDO(2)-lipid IV(A) | cytosol | 2.4.99.13 | - | -
Endotoxin Synthesis (lauroyl transferase) | Dodecanoyl-ACP (n-C12:0ACP) + KDO(2)-lipid IV(A) → acyl carrier protein + KDO(2)-lipid IV(A) with laurate | cytosol | 2.3.1.- | HMPREF1066_RS03150 | -
Endotoxin Synthesis (myristoyl transferase) | KDO(2)-lipid IV(A) with laurate + Myristoyl-ACP (n-C14:0ACP) → acyl carrier protein + KDO(2)-lipid (A) | cytosol | 2.3.1.- | - | -
heptosyltransferase I (LPS core synthesis) | ADP-L-glycero-D-manno-heptose + KDO(2)-lipid (A) → ADP + H+ + heptosyl-kdo2-lipidA | cytosol | 2.4.1.- | - | -
heptosyltransferase II (LPS core synthesis) | ADP-L-glycero-D-manno-heptose + heptosyl-kdo2-lipidA → ADP + H+ + heptosyl-heptosyl-kdo2-lipidA | cytosol | 2.4.1.- | - | -
LPS heptose kinase I (LPS core synthesis) | ATP + heptosyl-heptosyl-kdo2-lipidA → ADP + H+ + phospho-heptosyl-heptosyl-kdo2-lipidA | cytosol | 2.7.1.166 | - | -
heptosyltransferase III (LPS core synthesis) | ADP-L-glycero-D-manno-heptose + phospho-heptosyl-heptosyl-kdo2-lipidA → ADP + H+ + heptosyl-phospho-heptosyl-heptosyl-kdo2-lipidA | cytosol | 2.4.1.- | - | -
LPS heptose kinase II (LPS core synthesis) | ATP + heptosyl-phospho-heptosyl-heptosyl-kdo2-lipidA → ADP + H+ + phospho-heptosyl-phospho-heptosyl-heptosyl-kdo2-lipidA | cytosol | 2.7.1.167 | - | -
3-deoxy-D-manno-octulosonic acid transferase III (LPS core biosynthesis) | CMP-3-deoxy-D-manno-octulosonate + phospho-heptosyl-phospho-heptosyl-heptosyl-kdo2-lipidA → CMP + H+ + kdo-phospho-heptosyl-phospho-heptosyl-heptosyl-kdo2-lipidA | cytosol | 2.4.99.12 | - | -
rhamnosyltransferase I (LPS core biosynthesis) | dTDP-L-rhamnose + kdo-phospho-heptosyl-phospho-heptosyl-heptosyl-kdo2-lipidA → dTDP + H+ + inner core oligosaccharide lipid A (E coli) | cytosol | 2.4.1.- | - | -
glucosyltransferase I (LPS core synthesis) | inner core oligosaccharide lipid A (E coli) + UDPglucose → glucosyl-inner core oligosaccharide lipid A + H+ + UDP | cytosol | 2.4.1.- | - | -
galactosyltransferase I (LPS core synthesis) | glucosyl-inner core oligosaccharide lipid A + UDPglucose → galactosyl-glucosyl-inner core oligosaccharide lipid A + H+ + UDP | cytosol | 2.4.1.- | - | -
glucosyltransferase II (LPS core synthesis) | galactosyl-glucosyl-inner core oligosaccharide lipid A + UDPglucose → glucosyl-galactosyl-glucosyl-inner core oligosaccharide lipid A + H+ + UDP | cytosol | 2.4.1.- | - | -
glucosyltransferase III (LPS core synthesis) | glucosyl-galactosyl-glucosyl-inner core oligosaccharide lipid A + UDPglucose → glucosyl-glucosyl-galactosyl-glucosyl-inner core oligosaccharide lipid A + H+ + UDP | cytosol | 2.4.1.- | - | -
heptosyltransferase IV (LPS core synthesis) | ADP-L-glycero-D-manno-heptose + glucosyl-glucosyl-galactosyl-glucosyl-inner core oligosaccharide lipid A → ADP + core oligosaccharide lipid A + H+ | cytosol | 2.4.1.56 | - | -
3-deoxy-D-manno-octulosonic acid transferase | CMP-3-deoxy-D-manno-octulosonate + 2,3,23-Tetrakis(beta-hydroxymyristoyl)-D-glucosaminyl-1,6-beta-D-glucosamine 1,4-bisphosphate → CMP + H+ + KDO-lipid IV(A) | cytosol | 2.4.99.12 | - | -
sedoheptulose 7-phosphate isomerase (reversible) | Sedoheptulose 7-phosphate ⇌ D-Glycero-D-manno-heptose 7-phosphate | cytosol | 5.3.1.- | - | -
D-glycero-D-manno-heptose 7-phosphate kinase | ATP + D-Glycero-D-manno-heptose 7-phosphate → ADP + D-Glycero-D-manno-heptose 1,7-bisphosphate + H+ | cytosol | 2.7.1.167, 2.7.7.70 | - | -
D-glycero-D-manno-heptose 1,7-bisphosphate phosphatase | D-Glycero-D-manno-heptose 1,7-bisphosphate + H2O → D-Glycero-D-manno-heptose 1-phosphate + phosphate | cytosol | 3.1.3.82, 3.1.3.83 | - | -
D-glycero-D-manno-hepose 1-phosphate adenyltransferase | ATP + D-Glycero-D-manno-heptose 1-phosphate + H+ → ADP-D-glycero-D-manno-heptose + Diphosphate | cytosol | 2.7.1.167, 2.7.7.70 | - | -
ADP-D-glycero-D-manno-heptose epimerase | ADP-D-glycero-D-manno-heptose → ADP-L-glycero-D-manno-heptose | cytosol | 5.1.3.20 | - | -
dTDP-4-dehydrorhamnose reductase, reversible | dTDP-4-dehydro-6-deoxy-L-mannose(2-) + H+ + NADPH ⇌ dTDP-L-rhamnose + NADP+ | cytosol | 1.1.1.133 | (HMPREF1066_RS10900 or HMPREF1066_RS02880 or HMPREF1066_RS05195 or HMPREF1066_RS14560 or HMPREF1066_RS12490) or (HMPREF1066_RS12490 or HMPREF1066_RS14560 or HMPREF1066_RS02880 or HMPREF1066_RS10900 or HMPREF1066_RS05195) | -
UDP-3-O-acetylglucosamine deacetylase | H2O + UDP-3-O-(3-hydroxytetradecanoyl)-N-acetylglucosamine → Acetate + UDP-3-O-(3-hydroxytetradecanoyl)-D-glucosamine | cytosol | 3.5.1.108 | WP_005785120.1 | -
UDP-3-O-(3-hydroxymyristoyl)glucosamine acyltransferase | (R)-3-Hydroxytetradecanoyl-[acyl-carrier protein] + UDP-3-O-(3-hydroxytetradecanoyl)-D-glucosamine → acyl carrier protein + H+ + UDP-2,3-bis(3-hydroxytetradecanoyl)glucosamine | cytosol | 2.3.1.191 | HMPREF1066_RS16735 | -
Lipid A disaccaride synthase | 2,3-Bis(3-hydroxytetradecanoyl)-beta-D-glucosaminyl 1-phosphate + UDP-2,3-bis(3-hydroxytetradecanoyl)glucosamine → H+ + Lipid A Disaccharide + UDP | cytosol | 2.4.1.182 | HMPREF1066_RS05610 or HMPREF1066_RS17360 or WP_005784854.1 | -
Tetraacyldisaccharide 4kinase | ATP + Lipid A Disaccharide → ADP + H+ + 2,3,23-Tetrakis(beta-hydroxymyristoyl)-D-glucosaminyl-1,6-beta-D-glucosamine 1,4-bisphosphate | cytosol | 2.7.1.130 | WP_005789913.1 or HMPREF1066_RS05550 | -
UDP-sugar hydrolase | H2O + UDP-2,3-bis(3-hydroxytetradecanoyl)glucosamine → 2 H+ + 2,3-Bis(3-hydroxytetradecanoyl)-beta-D-glucosaminyl 1-phosphate + UMP | cytosol | 3.6.1.45 | HMPREF1066_RS18895 | -

Genes: HMPREF1066_RS03150, HMPREF1066_RS10775, WP_005787574.1, WP_005784858.1, HMPREF1066_RS17350, HMPREF1066_RS04535, WP_005790388.1, HMPREF1066_RS06295, WP_005789515.1, HMPREF1066_RS16220, HMPREF1066_RS05610, HMPREF1066_RS17360, WP_005784854.1, HMPREF1066_RS10900, HMPREF1066_RS02880, HMPREF1066_RS05195, HMPREF1066_RS14560, HMPREF1066_RS12490, WP_005789913.1, HMPREF1066_RS05550, HMPREF1066_RS16735, WP_005785120.1, HMPREF1066_RS18895

Subsystem: Lipopolysaccharide biosynthesis